MAG4 (Sahak212/metabolic_models): diacylglycerol biosynthesis (PUFA enrichment in oilseed)
Organism: an organism or community that the file does not name
4 reactions and 1 gene.

- CDPcholine + 1,2-Diacyl-sn-glycerol -> H+ + CMP + Lecithin in the cytosol. CDP-choline:1,2-diacyl-sn-glycerol cholinephosphotransferase (EC 2.7.8.2, 2.7.8.16), encoded by contig_4_1414451_1413489.
- CDPcholine + 1-Alkyl-2-acetyl-sn-glycerol <-> H+ + CMP + 2-Acetyl-1-alkyl-sn-glycero-3-phosphocholine in the cytosol. CDP-choline:1-alkyl-2-acetylglycerol cholinephosphotransferase (EC 2.7.8.2, 2.7.8.16), encoded by contig_4_1414451_1413489.
- 1,2-Diacyl-sn-glycerol + CMP-2-trimethylaminoethylphosphonate <-> H+ + CMP + Diacylglyceryl-2-trimethylaminoethylphosphonate in the cytosol. CMP-N-trimethyl-2-aminoethylphosphonate:1,2-diacylglycerol cholinephosphotransferase (EC 2.7.8.2, 2.7.8.16), encoded by contig_4_1414451_1413489.
- CDPcholine + 1-Alkyl-2-acylglycerol <-> H+ + CMP + 1-Radyl-2-acyl-sn-glycero-3-phosphocholine in the cytosol. rxn07266 (EC 2.7.8.2, 2.7.8.16), encoded by contig_4_1414451_1413489.